# Phosphatidylcholine Biosynthesis PC(24:0/18:1(11Z)) (SMP0131315, PW132983)

Organism: Mus musculus
Category: Metabolite Pathway / Metabolic
Propagated by homology from PW015875

## Summary
Phosphatidylcholines (PC) are a class of phospholipids that incorporate a phosphocholine headgroup into a diacylglycerol backbone. They are the most abundant phospholipid in eukaryotic cell membranes and has both structural and signalling roles. In eukaryotes, there exist two phosphatidylcholine biosynthesis pathways: the Kennedy pathway and the methylation pathway. The Kennedy pathway begins with the direct phosphorylation of free choline into phosphocholine followed by conversion into CDP-choline and subsequently phosphatidylcholine. It is the major synthesis route in animals. The methylation pathway involves the 3 successive methylations of phosphatidylethanolamine to form phosphatidylcholine. The first reaction of the Kennedy pathway involves the cytosol-localized enzyme choline/ethanolamine kinase catalyzing the conversion of choline into phosphocholine. Second, choline-phosphate cytidylyltransferase, localized to the endoplasmic reticulum membrane, catalyzes the conversion of phosphocholine to CDP-choline. Last, choline/ethanolaminephosphotransferase catalyzes phosphatidylcholine biosynthesis from CDP-choline. It requires either magnesium or manganese ions as cofactors. A parallel Kennedy pathway forms phosphatidylethanolamine from ethanolamine - the only difference being a different enzyme, ethanolamine-phosphate cytidylyltransferase, catalyzing the second step. Phosphatidylethanolamine is also synthesized from phosphatidylserine in the mitochondrial membrane by phosphatidylserine decarboxylase. Phosphatidylethanolamine funnels into the methylation pathway in which phosphatidylethanolamine N-methyltransferase (PEMT) then catalyzes three sequential N-methylation steps to convert phosphatidylethanolamine to phosphatidylcholine. PEMT uses S-adenosyl-L-methionine as a methyl donor.

## Proteins
Ethanolamine-phosphate cytidylyltransferase (Pcyt2, Q922E4); Phosphatidylethanolamine N-methyltransferase (Pemt, Q61907); Phosphatidylethanolamine N-methyltransferase (Pemt, Q8R0I1); Choline-phosphate cytidylyltransferase; Choline/ethanolamine kinase; Choline/EthanolaminePhosphoTransferase

## Genes in the diagram
Chka, Cept1

## Metabolites
Adenosine diphosphate; Adenosine triphosphate; Carbon dioxide; CDP-Choline; CDP-ethanolamine; Choline; Cytidine monophosphate; Cytidine triphosphate; DG(24:0/18:1(11Z)/0:0); Ethanolamine; Hydrogen Ion; O-Phosphoethanolamine; PC(24:0/18:1(11Z)); PE(24:0/18:1(11Z)); PE-NMe(24:0/18:1(11Z)); PE-NMe2(24:0/18:1(11Z)); Phosphorylcholine; PS(24:0/18:1(11Z)); Pyrophosphate; S-Adenosylhomocysteine; S-Adenosylmethionine

## Reactions among these elements
1. Ethanolamine + Adenosine triphosphate => O-Phosphoethanolamine + Adenosine diphosphate + Hydrogen Ion; catalysed by Choline/ethanolamine kinase (Chka)
2. Cytidine triphosphate + O-Phosphoethanolamine => Pyrophosphate + CDP-ethanolamine; catalysed by Ethanolamine-phosphate cytidylyltransferase (Pcyt2)
3. CDP-ethanolamine + DG(24:0/18:1(11Z)/0:0) => Cytidine monophosphate + PE(24:0/18:1(11Z)); catalysed by Choline/ethanolaminephosphotransferase
4. S-Adenosylmethionine + PE(24:0/18:1(11Z)) => S-Adenosylhomocysteine + PE-NMe(24:0/18:1(11Z)); catalysed by Phosphatidylethanolamine N-methyltransferase
5. PE-NMe(24:0/18:1(11Z)) + S-Adenosylmethionine => PE-NMe2(24:0/18:1(11Z)) + S-Adenosylhomocysteine; catalysed by Phosphatidylethanolamine N-methyltransferase
6. S-Adenosylmethionine + PE-NMe2(24:0/18:1(11Z)) => S-Adenosylhomocysteine + PC(24:0/18:1(11Z)); catalysed by Phosphatidylethanolamine N-methyltransferase
7. Choline + Adenosine triphosphate => Phosphorylcholine + Adenosine diphosphate; catalysed by Choline/ethanolamine kinase (Chka)
8. Phosphorylcholine + Cytidine triphosphate + Hydrogen Ion => CDP-Choline + Pyrophosphate; catalysed by Choline-phosphate cytidylyltransferase (Pcyt1a)
9. CDP-Choline + DG(24:0/18:1(11Z)/0:0) => Cytidine monophosphate + Hydrogen Ion + PC(24:0/18:1(11Z)); catalysed by Choline/ethanolaminephosphotransferase
10. PS(24:0/18:1(11Z)) => PE(24:0/18:1(11Z)) + Carbon dioxide; catalysed by Phosphatidylserine decarboxylase

## References
PMID 8307580, PMID 7918629, PMID 9148929, PMID 15489334, PMID 21183079, PMID 9714798, PMID 10706593, PMID 19468303